modelGb1_bin43 (Angione-Lab/XTREAM-WP2-metabolic-modelling): Cell Envelope Biosynthesis
Organism: an organism or community that the file does not name
32 reactions and 6 genes.
The model file names no subsystems; reactions are grouped by the subsystem or pathway that their identifiers have in BiGG, VMH, KEGG or MetaCyc, so a group may be only a fragment of its pathway.

reaction | equation | compartment | EC | gene rule | PMID
FACOAL100t2pp: Fatty-acid-CoA ligase (decanoate transport via vectoral Co-A coupling) | ATP [cytosol] + CoA [cytosol] + Decanoate (n-C10:0) [periplasm] + H+ [periplasm] → AMP [cytosol] + Decanoyl-CoA (n-C10:0CoA) [cytosol] + H+ [cytosol] + Diphosphate [cytosol] | several | - | NODE_9203_length_6478_cov_21_249572 | -
FACOAL120t2pp: Fatty-acid-CoA ligase (dodecanoate transport via vectoral Co-A coupling) | ATP [cytosol] + CoA [cytosol] + Dodecanoate (n-C12:0) [periplasm] + H+ [periplasm] → AMP [cytosol] + Dodecanoyl-CoA (n-C12:0CoA) [cytosol] + H+ [cytosol] + Diphosphate [cytosol] | several | - | NODE_9203_length_6478_cov_21_249572 | -
FACOAE120: Fatty-acid-CoA thioesterase (dodecanoate) | Dodecanoyl-CoA (n-C12:0CoA) + H2O → CoA + Dodecanoate (n-C12:0) + H+ | cytosol | 3.1.2.2 | - | -
FACOAL140t2pp: Fatty-acid-CoA ligase (tetradecanoate transport via vectoral Co-A coupling) | ATP [cytosol] + CoA [cytosol] + H+ [periplasm] + Tetradecanoate (n-C14:0) [periplasm] → AMP [cytosol] + H+ [cytosol] + Diphosphate [cytosol] + Tetradecanoyl-CoA (n-C14:0CoA) [cytosol] | several | - | NODE_9203_length_6478_cov_21_249572 | -
FACOAE140: Fatty-acid-CoA thioesterase (tetradecanoate) | H2O + Tetradecanoyl-CoA (n-C14:0CoA) → CoA + H+ + Tetradecanoate (n-C14:0) | cytosol | 3.1.2.2 | - | -
FACOAL141t2pp: Fatty-acid-CoA ligase (tetradecenoate transport via vectoral Co-A coupling) | ATP [cytosol] + CoA [cytosol] + H+ [periplasm] + Tetradecenoate (n-C14:1) [periplasm] → AMP [cytosol] + H+ [cytosol] + Diphosphate [cytosol] + Tetradecenoyl-CoA (n-C14:1CoA) [cytosol] | several | - | NODE_9203_length_6478_cov_21_249572 | -
FACOAE141: Fatty-acid-CoA thioesterase (tetradecenoate) | H2O + Tetradecenoyl-CoA (n-C14:1CoA) → CoA + H+ + Tetradecenoate (n-C14:1) | cytosol | - | - | -
FACOAL160t2pp: Fatty-acid-CoA ligase (hexadecanoate transport via vectoral Co-A coupling) | ATP [cytosol] + CoA [cytosol] + H+ [periplasm] + Hexadecanoate (n-C16:0) [periplasm] → AMP [cytosol] + H+ [cytosol] + Palmitoyl-CoA (n-C16:0CoA) [cytosol] + Diphosphate [cytosol] | several | - | NODE_9203_length_6478_cov_21_249572 | -
FACOAE160: Fatty-acid-CoA thioesterase (hexadecanoate) | H2O + Palmitoyl-CoA (n-C16:0CoA) → CoA + H+ + Hexadecanoate (n-C16:0) | cytosol | 3.1.2.2, 3.1.2.22 | - | -
FACOAL161t2pp: Fatty-acid-CoA ligase (hexadecenoate transport via vectoral Co-A coupling) | ATP [cytosol] + CoA [cytosol] + H+ [periplasm] + Hexadecenoate (n-C16:1) [periplasm] → AMP [cytosol] + H+ [cytosol] + Hexadecenoyl-CoA (n-C16:1CoA) [cytosol] + Diphosphate [cytosol] | several | - | NODE_9203_length_6478_cov_21_249572 | -
FACOAE161: Fatty-acid-CoA thioesterase (hexadecenoate) | H2O + Hexadecenoyl-CoA (n-C16:1CoA) → CoA + H+ + Hexadecenoate (n-C16:1) | cytosol | - | - | -
FACOAL180t2pp: Fatty-acid-CoA ligase (octadecanoate transport via vectoral Co-A coupling) | ATP [cytosol] + CoA [cytosol] + H+ [periplasm] + Octadecanoate (n-C18:0) [periplasm] → AMP [cytosol] + H+ [cytosol] + Diphosphate [cytosol] + Stearoyl-CoA (n-C18:0CoA) [cytosol] | several | - | NODE_9203_length_6478_cov_21_249572 | -
FACOAE180: Fatty-acid-CoA thioesterase (octadecanoate) | H2O + Stearoyl-CoA (n-C18:0CoA) → CoA + H+ + Octadecanoate (n-C18:0) | cytosol | 3.1.2.2 | - | -
FACOAL181t2pp: Fatty-acid-CoA ligase (octadecenoate transport via vectoral Co-A coupling) | ATP [cytosol] + CoA [cytosol] + H+ [periplasm] + Octadecenoate (n-C18:1) [periplasm] → AMP [cytosol] + H+ [cytosol] + Octadecenoyl-CoA (n-C18:1CoA) [cytosol] + Diphosphate [cytosol] | several | - | NODE_9203_length_6478_cov_21_249572 | -
FACOAE181: Fatty-acid-CoA thioesterase (octadecenoate) | H2O + Octadecenoyl-CoA (n-C18:1CoA) → CoA + H+ + Octadecenoate (n-C18:1) | cytosol | - | - | -
FACOAL60t2pp: Fatty-acid-CoA ligase (hexanoate transport via vectoral Co-A coupling) | ATP [cytosol] + CoA [cytosol] + H+ [periplasm] + Hexanoate (n-C6:0) [periplasm] → AMP [cytosol] + H+ [cytosol] + Hexanoyl-CoA (n-C6:0CoA) [cytosol] + Diphosphate [cytosol] | several | - | NODE_9203_length_6478_cov_21_249572 | -
FACOAE60: Fatty-acid-CoA thioesterase (hexanoate) | H2O + Hexanoyl-CoA (n-C6:0CoA) → CoA + H+ + Hexanoate (n-C6:0) | cytosol | - | - | -
FACOAL80t2pp: Fatty-acid-CoA ligase (octanoate transport via vectoral Co-A coupling) | ATP [cytosol] + CoA [cytosol] + H+ [periplasm] + Octanoate (n-C8:0) [periplasm] → AMP [cytosol] + H+ [cytosol] + Octanoyl-CoA (n-C8:0CoA) [cytosol] + Diphosphate [cytosol] | several | - | NODE_9203_length_6478_cov_21_249572 | -
FACOAE80: Fatty-acid-CoA thioesterase (octanoate) | H2O + Octanoyl-CoA (n-C8:0CoA) → CoA + H+ + Octanoate (n-C8:0) | cytosol | - | - | -
G1PACT: Glucosamine-1-phosphate N-acetyltransferase | Acetyl-CoA + D-Glucosamine 1-phosphate → N-Acetyl-D-glucosamine 1-phosphate + CoA + H+ | cytosol | 2.3.1.157, 2.3.1.4 | NODE_20737_length_4125_cov_23_301474 | -
UAGDP: UDP-N-acetylglucosamine diphosphorylase | N-Acetyl-D-glucosamine 1-phosphate + H+ + UTP → Diphosphate + UDP-N-acetyl-D-glucosamine | cytosol | 2.7.7.23 | NODE_20737_length_4125_cov_23_301474 | -
UAGPT3: UDP-N-acetylglucosamine-N-acetylmuramyl-(pentapeptide)pyrophosphoryl-undecaprenol N-acetylglucosamine transferase | UDP-N-acetyl-D-glucosamine + Undecaprenyl-diphospho-N-acetylmuramoyl-L-alanyl-D-glutamyl-meso-2,6-diaminopimeloyl-D-alanyl-D-alanine → H+ + Undecaprenyl-diphospho-N-acetylmuramoyl-(N-acetylglucosamine)-L-ala-D-glu-meso-2,6-diaminopimeloyl-D-ala-D-ala + UDP | cytosol | 2.4.1.227 | - | -
GALUi: UTP-glucose-1-phosphate uridylyltransferase (irreversible) | D-Glucose 1-phosphate + H+ + UTP → Diphosphate + UDPglucose | cytosol | 2.7.7.64, 2.7.7.9 | NODE_20547_length_4146_cov_20_928624 | -
GF6PTA: Glutamine-fructose-6-phosphate transaminase | D-Fructose 6-phosphate + L-Glutamine → D-Glucosamine 6-phosphate + L-Glutamate | cytosol | 2.6.1.16 | NODE_6007_length_8153_cov_22_630650 | -
PGAMT: Phosphoglucosamine mutase | D-Glucosamine 1-phosphate ⇌ D-Glucosamine 6-phosphate | cytosol | 5.4.2.10 | - | -
GLUR: Glutamate racemase | D-Glutamate ⇌ L-Glutamate | cytosol | 5.1.1.3 | NODE_23510_length_3830_cov_23_021457 | -
MI1PP: Myo-inositol 1-phosphatase | H2O + 1D-myo-Inositol 1-phosphate → Myo-Inositol + Phosphate | cytosol | 3.1.3.25 | - | -
UDCPPtexi: Undecaprenyl phosphate transport (external to cytoplasm) | Undecaprenyl phosphate [extracellular space] → Undecaprenyl phosphate [cytosol] | several | - | - | -
PAPPT3: Phospho-N-acetylmuramoyl-pentapeptide-transferase (meso-2,6-diaminopimelate) | Undecaprenyl phosphate + UDP-N-acetylmuramoyl-L-alanyl-D-glutamyl-meso-2,6-diaminopimeloyl-D-alanyl-D-alanine → Undecaprenyl-diphospho-N-acetylmuramoyl-L-alanyl-D-glutamyl-meso-2,6-diaminopimeloyl-D-alanyl-D-alanine + UMP | cytosol | 2.7.8.13 | - | -
UGMDDS: UDP-N-acetylmuramoyl-L-alanyl-D-glutamyl-meso-2,6-diaminopimeloyl-D-alanyl-D-alanine synthetase | D-Alanyl-D-alanine + ATP + UDP-N-acetylmuramoyl-L-alanyl-D-gamma-glutamyl-meso-2,6-diaminopimelate → ADP + H+ + Phosphate + UDP-N-acetylmuramoyl-L-alanyl-D-glutamyl-meso-2,6-diaminopimeloyl-D-alanyl-D-alanine | cytosol | 6.3.2.10 | - | -
GDPMNP: GDP-mannose phyrophosphatase | GDP-D-mannose + H2O → GMP + 2 H+ + D-Mannose 1-phosphate | cytosol | 3.6.1.-, 3.6.1.21 | - | -
MAN1PT2: Mannose-1-phosphate guanylyltransferase (GDP) | GDP + H+ + D-Mannose 1-phosphate → GDP-D-mannose + Phosphate | cytosol | 2.7.7.22 | NODE_596_length_24729_cov_21_301086 | -